Anaerobic benzoate metabolism|Isoleucine degradation|Acetyl-CoA fermentation to Butyrate|Polyhydroxybutyrate metabolism|Fatty acid degradation regulons|Butanol Biosynthesis|Carbonate Biomineralization|n-Phenylalkanoic acid degradation|Valine degradation in an organism or community that the file does not name
Subsystem of TBhypometabat3815Balanced (celawson87/reverseEcology), a genome-scale metabolic model of an organism or community that the file does not name. It holds 9 reactions and 1 gene.

- H2O + Methacrylyl-CoA <=> (S)-3-Hydroxyisobutyryl-CoA in the cytoplasm. (S)-3-Hydroxyisobutyryl-CoA hydro-lyase (EC 4.2.1.17), encoded by kb|g.234910.CDS.1258.
- (S)-3-Hydroxytetradecanoyl-CoA <=> H2O + (2E)-Tetradecenoyl-CoA in the cytoplasm. (S)-3-Hydroxytetradecanoyl-CoA hydro-lyase (EC 4.2.1.17, 4.2.1.74), encoded by kb|g.234910.CDS.1258.
- (S)-Hydroxydecanoyl-CoA <=> H2O + (2E)-Decenoyl-CoA in the cytoplasm. (S)-Hydroxydecanoyl-CoA hydro-lyase (EC 4.2.1.17, 4.2.1.74), encoded by kb|g.234910.CDS.1258.
- (S)-3-Hydroxydodecanoyl-CoA <=> H2O + (2E)-Dodecenoyl-CoA in the cytoplasm. (S)-3-Hydroxydodecanoyl-CoA hydro-lyase (EC 4.2.1.17, 4.2.1.74), encoded by kb|g.234910.CDS.1258.
- (S)-3-Hydroxybutyryl-CoA <=> H2O + Crotonyl-CoA in the cytoplasm. (S)-3-Hydroxybutanoyl-CoA hydro-lyase (EC 4.2.1.17), encoded by kb|g.234910.CDS.1258.
- (S)-Hydroxyhexanoyl-CoA <=> H2O + (2E)-Hexenoyl-CoA in the cytoplasm. (S)-Hydroxyhexanoyl-CoA hydro-lyase (EC 4.2.1.17, 4.2.1.74), encoded by kb|g.234910.CDS.1258.
- 2-methyl-3-hydroxy-butyryl-CoA <=> H2O + Tiglyl-CoA in the cytoplasm. (2S,3S)-3-Hydroxy-2-methylbutanoyl-CoA hydro-liase (EC 4.2.1.17), encoded by kb|g.234910.CDS.1258.
- (S)-3-Hydroxyhexadecanoyl-CoA <=> H2O + (2E)-Hexadecenoyl-CoA in the cytoplasm. (S)-3-Hydroxyhexadecanoyl-CoA hydro-lyase (EC 4.2.1.17, 4.2.1.74), encoded by kb|g.234910.CDS.1258.
- (S)-Hydroxyoctanoyl-CoA <=> H2O + (2E)-Octenoyl-CoA in the cytoplasm. (S)-Hydroxyoctanoyl-CoA hydro-lyase (EC 4.2.1.17, 4.2.1.74), encoded by kb|g.234910.CDS.1258.